SRR9205582.asm1 (Gibbons-Lab/2021_microbiome_course_data): Transport, ABC system
Organism: an organism or community that the file does not name
7 reactions and 12 genes.
The model file names no subsystems; reactions are grouped by the subsystem or pathway that their identifiers have in BiGG, VMH, KEGG or MetaCyc, so a group may be only a fragment of its pathway.

1. GABA transport via ABC system  periplasm
   4-Aminobutanoate [periplasm] + ATP [cytosol] + H2O [cytosol] → 4-Aminobutanoate [cytosol] + ADP [cytosol] + H+ [cytosol] + Phosphate [cytosol]
   Genes: k141_814_259

2. L Alaninylglutamate  LalaLglu  transport via ABC system  periplasm
   L-alanine-L-glutamate [periplasm] + ATP [cytosol] + H2O [cytosol] → L-alanine-L-glutamate [cytosol] + ADP [cytosol] + H+ [cytosol] + Phosphate [cytosol]
   Genes: k141_1657_160 and k141_1657_161 and k141_619_96 and k141_814_262

3. Carnosine transport via ABC system  periplasm
   ATP [cytosol] + L-Carnosine [periplasm] + H2O [cytosol] → ADP [cytosol] + L-Carnosine [cytosol] + H+ [cytosol] + Phosphate [cytosol]
   Genes: k141_1657_160 and k141_1657_161 and k141_619_96 and k141_814_262

4. Phenylacetaldehyde transport via ABC system  periplasm
   ATP [cytosol] + H2O [cytosol] + Phenylacetaldehyde [periplasm] → ADP [cytosol] + H+ [cytosol] + Phenylacetaldehyde [cytosol] + Phosphate [cytosol]
   Genes: k141_1657_175

5. Phenyl ethylamine transport via ABC system  periplasm
   ATP [cytosol] + H2O [cytosol] + Phenethylamine [periplasm] → ADP [cytosol] + H+ [cytosol] + Phenethylamine [cytosol] + Phosphate [cytosol]
   Genes: k141_1657_175

6. Phosphate transport via ABC system  uptake  periplasm
   ATP [cytosol] + H2O [cytosol] + Diphosphate [periplasm] → ADP [cytosol] + H+ [cytosol] + Phosphate [cytosol] + Diphosphate [cytosol]
   Genes: (k141_1701_71 and k141_1701_72 and k141_1701_73) or (k141_1701_70 and k141_1701_71 and k141_1701_72 and k141_1701_73)

7. Urea transport via ABC system (periplasm)
   ATP [cytosol] + H2O [cytosol] + Urea [periplasm] → ADP [cytosol] + H+ [cytosol] + Phosphate [cytosol] + Urea [cytosol]
   Genes: k141_1114_34 and k141_814_236

Genes: k141_814_259, k141_1657_160, k141_1657_161, k141_619_96, k141_814_262, k141_1657_175, k141_1701_71, k141_1701_72, k141_1701_73, k141_1701_70, k141_1114_34, k141_814_236